One subsystem of 39486.0 (lanl/friendlyNets), a genome-scale metabolic model of Dorea formicigenerans: 61 reactions and 43 genes.
The model file names no subsystems; reactions are grouped by the subsystem or pathway that their identifiers have in BiGG, VMH, KEGG or MetaCyc, so a group may be only a fragment of its pathway.

1. XTP pyrophosphohydrolase, EC 3.6.1.-, 3.6.1.19, 3.6.1.66
   XTP + H2O => XMP + PPi + 2 H+  (cytosol)
   Genes: rdgB [WP_005331974.1]

2. Xanthosine-5'-phosphate:L-glutamine amido-ligase (AMP-forming), EC 6.3.5.2
   H2O + ATP + L-Glutamine + XMP => PPi + AMP + L-Glutamate + 3 H+ + GMP  (cytosol)
   Genes: guaA [WP_005333345.1] or guaA [WP_005333345.1]

3. Guanosine 5'-monophosphate phosphohydrolase, EC 3.1.3.5
   GMP + H2O => Guanosine + Phosphate  (cytosol)
   Genes: NQ560_RS15720 [WP_233420454.1] or NQ560_RS01255 [WP_005332064.1]

4. guanosine:phosphate alpha-D-ribosyltransferase, EC 2.4.2.1, 2.4.2.15
   Phosphate + Guanosine <=> Guanine + Ribose 1-phosphate  (cytosol)
   Genes: deoD [WP_005331146.1]

5. GMP:diphosphate 5-phospho-alpha-D-ribosyltransferase, EC 2.4.2.22, 2.4.2.7, 2.4.2.8
   PRPP + Guanine => PPi + H+ + GMP  (cytosol)
   Genes: hpt [WP_005337320.1]

6. ATP:GMP phosphotransferase, EC 2.7.4.8
   ATP + H+ + GMP <=> ADP + GDP  (cytosol)
   Genes: NQ560_RS14660 [WP_005335048.1] or gmk [WP_005331094.1]

7. Deoxyguanosine:orthophosphate ribosyltransferase, EC 2.4.2.1, 2.4.2.4
   Phosphate + Deoxyguanosine <=> Guanine + deoxyribose-1-phosphate  (cytosol)
   Genes: deoD [WP_005331146.1]

8. Guanosine ribohydrolase, EC 3.2.2.1, 3.2.2.8
   H2O + Guanosine <=> D-Ribose + Guanine  (cytosol)
   Genes: NQ560_RS13170 [WP_005333330.1]

9. Xanthosine ribohydrolase, EC 3.2.2.1, 3.2.2.8
   Xanthosine + H2O <=> D-Ribose + XAN  (cytosol)
   Genes: NQ560_RS13170 [WP_005333330.1]

10. Inosine ribohydrolase, EC 3.2.2.1, 3.2.2.2, 3.2.2.8
   H2O + Inosine <=> D-Ribose + HYXN  (cytosol)
   Genes: NQ560_RS13170 [WP_005333330.1]

11. IMP:diphosphate phospho-D-ribosyltransferase, EC 2.4.2.8
   PRPP + HYXN => IMP + PPi + H+  (cytosol)
   Genes: hpt [WP_005337320.1]

12. IMP:L-aspartate ligase (GDP-forming), EC 6.3.4.4
   GTP + L-Aspartate + IMP => Phosphate + GDP + 2 H+ + Adenylosuccinate  (cytosol)
   Genes: NQ560_RS06735 [WP_005333093.1]

13. N6-(1,2-dicarboxyethyl)AMP AMP-lyase (fumarate-forming), EC 4.3.2.2
   Adenylosuccinate <=> AMP + Fumarate  (cytosol)
   Genes: purB [WP_005331257.1] or purB [WP_005331257.1]

14. 1-(5'-Phosphoribosyl)-5-amino-4-(N-succinocarboxamide)-imidazole AMP-lyase, EC 4.3.2.2
   SAICAR <=> H+ + Fumarate + AICAR  (cytosol)
   Genes: purB [WP_005331257.1]

15. 1-(5'-Phosphoribosyl)-5-amino-4-imidazolecarboxamide:pyrophosphate phosphoribosyltransferase, EC 2.4.2.7
   AICAR + PPi + H+ <=> 5-Amino-4-imidazolecarboxyamide + PRPP  (cytosol)
   Genes: NQ560_RS06280 [WP_040015335.1]

16. AMP:diphosphate phospho-D-ribosyltransferase, EC 2.4.2.7, 2.4.2.8
   PRPP + Adenine => PPi + AMP + H+  (cytosol)
   Genes: NQ560_RS06280 [WP_040015335.1]

17. 5-phosphoribosylamine:diphosphate phospho-alpha-D-ribosyltransferase (glutamate-amidating), EC 2.4.2.14
   H2O + L-Glutamine + PRPP => 5-Phosphoribosylamine + PPi + L-Glutamate + H+  (cytosol)
   Genes: purF [WP_005331258.1] or NQ560_RS04245 [WP_005340942.1]

18. 5-Phospho-D-ribosylamine:glycine ligase (ADP-forming), EC 6.3.4.13
   ATP + Glycine + 5-Phosphoribosylamine => ADP + Phosphate + H+ + GAR  (cytosol)
   Genes: purD [WP_040015592.1]

19. 10-Formyltetrahydrofolate:5'-phosphoribosylglycinamide formyltransferase, EC 2.1.2.2
   10-Formyltetrahydrofolate + GAR <=> H+ + Tetrahydrofolate + N-Formyl-GAR  (cytosol)
   Genes: purN [WP_005334453.1]

20. 10-Formyltetrahydrofolate:5'-phosphoribosyl-5-amino-4-imidazolecarboxamide formyltransferase, EC 2.1.2.3
   10-Formyltetrahydrofolate + AICAR <=> Tetrahydrofolate + FAICAR  (cytosol)
   Genes: NQ560_RS11630 [WP_005334560.1]

21. IMP 1,2-hydrolase (decyclizing), EC 2.1.2.3, 3.5.4.10
   H2O + IMP <=> FAICAR  (cytosol)
   Genes: NQ560_RS11635 [WP_005334561.1]

22. 5'-Phosphoribosylformylglycinamide:L-glutamine amido-ligase (ADP-forming), EC 6.3.5.3
   H2O + ATP + L-Glutamine + N-Formyl-GAR => ADP + Phosphate + L-Glutamate + H+ + 5'-Phosphoribosylformylglycinamidine  (cytosol)
   Genes: NQ560_RS06605 [WP_005331481.1] and NQ560_RS06605 [WP_005331481.1]

23. 2-(Formamido)-N1-(5-phosphoribosyl)acetamidine cyclo-ligase (ADP-forming), EC 6.3.3.1
   5'-Phosphoribosylformylglycinamidine + ATP => AIR + ADP + Phosphate + H+  (cytosol)
   Genes: purM [WP_005334455.1]

24. XMP:pyrophosphate phosphoribosyltransferase, EC 2.4.2.22, 2.4.2.8
   PRPP + XAN => PPi + H+ + XMP  (cytosol)
   Genes: NQ560_RS11760 [WP_005334619.1]

25. Xanthosine 5'-phosphate phosphohydrolase, EC 3.1.3.5
   H2O + XMP => Phosphate + Xanthosine  (cytosol)
   Genes: NQ560_RS15720 [WP_233420454.1] or NQ560_RS01255 [WP_005332064.1]

26. Xanthosine:orthophosphate ribosyltransferase, EC 2.4.2.-, 2.4.2.1
   Phosphate + Xanthosine <=> XAN + Ribose 1-phosphate  (cytosol)
   Genes: deoD [WP_005331146.1]

27. inosine:phosphate alpha-D-ribosyltransferase, EC 2.4.2.1, 2.4.2.15
   Inosine + Phosphate <=> Ribose 1-phosphate + HYXN  (cytosol)
   Genes: deoD [WP_005331146.1]

28. Deoxyinosine:orthophosphate ribosyltransferase, EC 2.4.2.1, 2.4.2.4
   Deoxyinosine + Phosphate <=> HYXN + deoxyribose-1-phosphate  (cytosol)
   Genes: deoD [WP_005331146.1]

29. Deoxyadenosine:orthophosphate ribosyltransferase, EC 2.4.2.1
   Deoxyadenosine + Phosphate <=> Adenine + deoxyribose-1-phosphate  (cytosol)
   Genes: deoD [WP_005331146.1]

30. Adenosine:phosphate alpha-D-ribosyltransferase, EC 2.4.2.1
   Phosphate + Adenosine <=> Adenine + Ribose 1-phosphate  (cytosol)
   Genes: deoD [WP_005331146.1]

31. IMP:NAD+ oxidoreductase, EC 1.1.1.205
   H2O + NAD + IMP <=> NADH + H+ + XMP  (cytosol)
   Genes: guaB [WP_005331653.1]

32. Inosine 5'-monophosphate phosphohydrolase, EC 3.1.3.5, 3.1.3.99
   H2O + IMP => Phosphate + Inosine  (cytosol)
   Genes: NQ560_RS15720 [WP_233420454.1] or NQ560_RS01255 [WP_005332064.1]

33. guanosine-3',5'-bis(diphosphate) 3'-diphosphohydrolase, EC 3.1.7.2
   Guanosine 3',5'-bis(diphosphate) + H2O => GDP + PPi  (cytosol)
   Genes: NQ560_RS06285 [WP_040015334.1]

34. Inosine 5'-triphosphate pyrophosphohydrolase, EC 3.6.1.-, 3.6.1.19, 3.6.1.8
   ITP + H2O => PPi + 2 H+ + IMP  (cytosol)
   Genes: rdgB [WP_005331974.1]

35. ATP:AMP phosphotransferase, EC 2.7.4.3
   ATP + AMP + H+ <=> 2 ADP  (cytosol)
   Genes: NQ560_RS01885 [WP_005332354.1]

36. 2'-Deoxyguanosine 5'-monophosphate phosphohydrolase, EC 3.1.3.5
   dGMP + H2O => Deoxyguanosine + Phosphate  (cytosol)
   Genes: NQ560_RS15720 [WP_233420454.1] or NQ560_RS01255 [WP_005332064.1]

37. dGTP triphosphohydrolase, EC 3.1.5.1
   H2O + dGTP <=> Deoxyguanosine + Triphosphate  (cytosol)
   Genes: NQ560_RS00560 [WP_005331867.1]

38. 2'-Deoxyguanosine 5'-triphosphate:oxydized-thioredoxin 2'-oxidoreductase, EC 1.17.4.2
   GTP + trdrd => H2O + dGTP + trdox  (cytosol)
   Genes: nrdD [WP_005334365.1]

39. dGTP:pyruvate 2-O-phosphotransferase, EC 2.7.1.40
   dGTP + Pyruvate <=> dGDP + Phosphoenolpyruvate + H+  (cytosol)
   Genes: pyk [WP_005332554.1]

40. dATP:pyruvate 2-O-phosphotransferase, EC 2.7.1.40
   Pyruvate + dATP <=> Phosphoenolpyruvate + H+ + dADP  (cytosol)
   Genes: pyk [WP_005332554.1]

41. ATP:dAMP phosphotransferase, EC 2.7.4.11, 2.7.4.3
   dAMP + ATP + H+ <=> ADP + dADP  (cytosol)
   Genes: NQ560_RS01885 [WP_005332354.1]

42. ATP:(d)GMP phosphotransferase, EC 2.7.4.12, 2.7.4.8
   ATP + H+ + dGMP <=> ADP + dGDP  (cytosol)
   Genes: gmk [WP_005331094.1]

43. (S)-Ureidoglycolate:NADP+ oxidoreductase, EC 1.1.1.154
   Ureidoglycolate + NADP <=> Oxalurate + NADPH + H+  (cytosol)
   Genes: allD [WP_005334253.1]

44. (S)-Ureidoglycolate:NAD+ oxidoreductase, EC 1.1.1.154, 1.1.1.350
   NAD + Ureidoglycolate <=> NADH + H+ + Oxalurate  (cytosol)
   Genes: allD [WP_005334253.1]

45. Adenosine 5'-monophosphate phosphohydrolase, EC 3.1.3.5
   H2O + AMP => Adenosine + Phosphate  (cytosol)
   Genes: NQ560_RS15720 [WP_233420454.1] or NQ560_RS01255 [WP_005332064.1]

46. Adenosine aminohydrolase, EC 3.5.4.4
   H2O + H+ + Adenosine => NH3 + Inosine  (cytosol)
   Genes: add [WP_005335574.1]

47. 5-carboxyamino-1-(5-phospho-D-ribosyl)imidazole carboxymutase, EC 5.4.99.18
   5-phosphoribosyl-5-carboxyaminoimidazole <=> 5'-Phosphoribosyl-4-carboxy-5-aminoimidazole  (cytosol)
   Genes: purE [WP_005334457.1]

48. 1-(5-Phosphoribosyl)-5-amino-4-carboxyimidazole:L-aspartate ligase (ADP-forming), EC 6.3.2.6
   5'-Phosphoribosyl-4-carboxy-5-aminoimidazole + ATP + L-Aspartate => SAICAR + ADP + Phosphate + H+  (cytosol)
   Genes: NQ560_RS03515 [WP_005330922.1]

49. ADPribose ribophosphohydrolase, EC 3.6.1.-, 3.6.1.13, 3.6.1.21
   ADPribose + H2O => AMP + 2 H+ + ribose-5-phosphate  (cytosol)
   Genes: NQ560_RS06710 [WP_005331445.1] or NQ560_RS08255 [WP_005332516.1]

50. GTP:pyruvate 2-O-phosphotransferase, EC 2.7.1.40
   Pyruvate + GTP => GDP + Phosphoenolpyruvate + H+  (cytosol)
   Genes: pyk [WP_005332554.1]

51. ATP:GTP 3'-diphosphotransferase, EC 2.7.6.5
   ATP + GTP => Guanosine 5'-triphosphate,3'-diphosphate + AMP + 2 H+  (cytosol)
   Genes: NQ560_RS06285 [WP_040015334.1] or NQ560_RS02320 [WP_005332172.1] or NQ560_RS02740 [WP_040015758.1] or WP_117495718.1

52. GTP phosphohydrolase (vesicle-releasing), EC 3.6.1.15, 3.6.1.5, 3.6.5.1
   H2O + GTP => Phosphate + GDP + H+  (cytosol)
   Genes: rsgA [WP_005334338.1]

53. 2'-Deoxyadenosine 5'-monophosphate phosphohydrolase, EC 3.1.3.5
   H2O + dAMP => Phosphate + Deoxyadenosine  (cytosol)
   Genes: NQ560_RS15720 [WP_233420454.1] or NQ560_RS01255 [WP_005332064.1]

54. Deoxyadenosine aminohydrolase, EC 3.5.4.4
   H2O + H+ + Deoxyadenosine => NH3 + Deoxyinosine  (cytosol)
   Genes: add [WP_005335574.1]

55. 2'-Deoxyguanosine 5'-diphosphate:oxidized-thioredoxin 2'-oxidoreductase, EC 1.17.4.1
   GDP + trdrd => H2O + dGDP + trdox  (cytosol)
   Genes: NQ560_RS04615 [WP_005335364.1] or trxA [WP_005330439.1] or trxA [WP_005330538.1] or trxA [WP_005343166.1] or NQ560_RS05525 [WP_005330449.1] or trxA [WP_005331244.1] or NQ560_RS14595 [WP_005335076.1]

56. ATP:carbamate phosphotransferase, EC 2.7.2.2
   ATP + CO2 + NH3 <=> ADP + 2 H+ + Carbamoylphosphate  (cytosol)
   Genes: arcC [WP_005334251.1] or arcC [WP_005341010.1]

57. 2'-Deoxyinosine-5'-triphosphate pyrophosphohydrolase, EC 3.6.1.-, 3.6.1.19
   dITP + H2O => dIMP + PPi + 2 H+  (cytosol)
   Genes: rdgB [WP_005331974.1]

58. 2'-Deoxyadenosine 5'-triphosphate:oxydized-thioredoxin 2'-oxidoreductase, EC 1.17.4.2
   ATP + trdrd => H2O + dATP + trdox  (cytosol)
   Genes: nrdD [WP_005334365.1]

59. (S)(+)-Allantoin amidohydrolase, EC 3.5.2.5
   (S)-(+)-allantoin + H2O => H+ + Allantoate  (cytosol)
   Genes: allB [WP_040015575.1]

60. rxn04457
   5-Hydroxy-2-oxo-4-ureido-2,5-dihydro-1H-imidazole-5-carboxylate => (R)-Allantoin + CO2  (cytosol)

61. ATP:GDP phosphotransferase, EC 2.7.4.6
   ATP + GDP => ADP + GTP  (cytosol)

Subsystem: Purine metabolism